Cardiolipin Biosynthesis CL(22:5(7Z,10Z,13Z,16Z,19Z)/22:5(7Z,10Z,13Z,16Z,19Z)/18:2(9Z,12Z)/18:4(6Z,9Z,12Z,15Z)) (SMP0342250)

Organism: Mus musculus
Category: Metabolite Pathway / Metabolic

Summary
Cardiolipin (CL) is an important component of the inner mitochondrial membrane where it constitutes about 20% of the total lipid composition. It is essential for the optimal function of numerous enzymes that are involved in mitochondrial energy metabolism (Wikipedia). Cardiolipin biosynthesis occurs mainly in the mitochondria, but there also exists an alternative synthesis route for CDP-diacylglycerol that takes place in the endoplasmic reticulum. This second route may supplement this pathway. All membrane-localized enzymes are coloured dark green in the image. First, dihydroxyacetone phosphate (or glycerone phosphate) from glycolysis is used by the cytosolic enzyme glycerol-3-phosphate dehydrogenase [NAD(+)] to synthesize sn-glycerol 3-phosphate. Second, the mitochondrial outer membrane enzyme glycerol-3-phosphate acyltransferase esterifies an acyl-group to the sn-1 position of sn-glycerol 3-phosphate to form 1-acyl-sn-glycerol 3-phosphate (lysophosphatidic acid or LPA). Third, the enzyme 1-acyl-sn-glycerol-3-phosphate acyltransferase converts LPA into phosphatidic acid (PA or 1,2-diacyl-sn-glycerol 3-phosphate) by esterifying an acyl-group to the sn-2 position of the glycerol backbone. PA is then transferred to the inner mitochondrial membrane to continue cardiolipin synthesis. Fourth, magnesium-dependent phosphatidate cytidylyltransferase catalyzes the conversion of PA into CDP-diacylglycerol. Fifth, CDP-diacylglycerol--glycerol-3-phosphate 3-phosphatidyltransferase synthesizes phosphatidylglycerophosphate (PGP). Sixth, phosphatidylglycerophosphatase and protein-tyrosine phosphatase dephosphorylates PGP to form phosphatidylglycerol (PG). Last, cardiolipin synthase catalyzes the synthesis of cardiolipin by transferring a phosphatidyl group from a second CDP-diacylglycerol to PG. It requires a divalent metal cation cofactor.

References
PMID 3027100, PMID 3755721, PMID 3015943, PMID 1721057, PMID 16682971, PMID 16141072